Butanoate metabolism in Coprococcus sp. 2789STDY5608819 / [Clostridium] sp. CAG:264 (metagenomic species pangenome msp_0133)
Subsystem of Gut microbiome atlas model msp_0133, a genome-scale metabolic model of Coprococcus sp. 2789STDY5608819 / [Clostridium] sp. CAG:264 (metagenomic species pangenome msp_0133). It holds 13 reactions.
The model file names no subsystems; reactions are grouped by the subsystem or pathway that their identifiers have in BiGG, VMH, KEGG or MetaCyc, so a group may be only a fragment of its pathway.

- NAD + CoA + Butanal => NADH + H+ + Butyryl-CoA in the cytosol. butyraldehyde:NAD+ oxidoreductase (CoA-acetylating) (EC 1.2.1.10, 1.2.1.57), no gene assigned.
- Phosphate + H+ + Butyryl-CoA <=> CoA + Butanoylphosphate in the cytosol. Butanoyl-CoA:orthophosphate butanoyltransferase (EC 2.3.1.19), no gene assigned.
- ADP + Butanoylphosphate => ATP + H+ + Butyrate in the cytosol. ATP:butyrate 1-phosphotransferase (EC 2.7.2.7), no gene assigned.
- Acetate + Butyryl-CoA => Acetyl-CoA + Butyrate in the cytosol. Butanoyl-CoA:acetate CoA-transferase (EC 2.8.3.8), no gene assigned.
- Acetyl-CoA + 4-Hydroxybutanoate <=> Acetate + 4-Hydroxybutyryl-CoA in the cytosol. acetyl-CoA: 4-hydroxybutanoate CoA transferase (EC 2.8.3.-), no gene assigned.
- 4-Hydroxybutyryl-CoA <=> H2O + 3-Butenoyl-CoA in the cytosol. 4-hydroxybutyryl-CoA dehydratase (EC 4.2.1.120), no gene assigned.
- 3-Butenoyl-CoA <=> Crotonyl-CoA in the cytosol. Vinylacetyl-CoA delta3-delta2-isomerase (EC 5.3.3.3), no gene assigned.
- NADH + H+ + 4-Oxobutanoate => NAD + 4-Hydroxybutanoate in the cytosol. 4-Hydroxybutanoate:NAD+ oxidoreductase (EC 1.1.1.61), no gene assigned.
- NADH + H+ + DTYL => NAD + ACTN in the cytosol. Acetoin:NAD+ oxidoreductase (EC 1.1.1.5, 1.1.1.4), no gene assigned.
- NADH + H+ + ACTN => NAD + (S,S)-2,3-Butanediol in the cytosol. (S,S)-Butane-2,3-diol:NAD+ oxidoreductase (EC 1.1.1.76), no gene assigned.
- NADH + H+ + Butanal => NAD + n-Butanol in the cytosol. rxn02527 (EC 1.1.1.-), no gene assigned.
- NADPH + H+ + Butanal <=> NADP + n-Butanol in the cytosol. rxn02528 (EC 1.1.1.-), no gene assigned.
- H2O + NAD + 3-Butyn-1-al => NADH + 2 H+ + 3-Butynoate in the cytosol. 3-Butyn-1-al:NAD+ oxidoreductase (EC 1.2.1.3), no gene assigned.